Gut microbiome atlas model msp_1628: Purine metabolism
Organism: Lachnoclostridium sp. An118 (metagenomic species pangenome msp_1628)
27 reactions.
The model file names no subsystems; reactions are grouped by the subsystem or pathway that their identifiers have in BiGG, VMH, KEGG or MetaCyc, so a group may be only a fragment of its pathway.

1. ATP phosphohydrolase (protein-secreting) (rxn00062), EC 3.6.1.3, 3.6.1.5, 3.6.1.8, 3.6.1.15, 3.6.3.1, 3.6.3.2, 3.6.3.3, 3.6.3.4, 3.6.3.5, 3.6.3.6, 3.6.3.7, 3.6.3.8, 3.6.3.9, 3.6.3.10, 3.6.3.11, 3.6.3.12, 3.6.3.14, 3.6.3.15, 3.6.3.16, 3.6.3.17, 3.6.3.18, 3.6.3.19, 3.6.3.20, 3.6.3.21, 3.6.3.22, 3.6.3.23, 3.6.3.24, 3.6.3.25, 3.6.3.26, 3.6.3.27, 3.6.3.28, 3.6.3.29, 3.6.3.30, 3.6.3.31, 3.6.3.32, 3.6.3.33, 3.6.3.34, 3.6.3.35, 3.6.3.36, 3.6.3.37, 3.6.3.38, 3.6.3.39, 3.6.3.40, 3.6.3.41, 3.6.3.42, 3.6.3.43, 3.6.3.44, 3.6.3.46, 3.6.3.47, 3.6.3.48, 3.6.3.49, 3.6.3.50, 3.6.3.51, 3.6.3.52, 3.6.3.53, 3.6.4.1, 3.6.4.2, 3.6.4.3, 3.6.4.4, 3.6.4.5, 3.6.4.6, 3.6.4.7, 3.6.4.8, 3.6.4.9, 3.6.4.10, 3.6.4.11, 3.6.1.-
   H2O + ATP => ADP + Phosphate + H+  (cytosol)

2. ATP:AMP phosphotransferase (rxn00097), EC 2.7.4.3
   ATP + AMP <=> 2 ADP  (cytosol)

3. AMP phosphoribohydrolase (rxn00131), EC 3.2.2.4
   H2O + AMP <=> ribose-5-phosphate + Adenine  (cytosol)

4. AMP:pyrophosphate phosphoribosyltransferase (rxn00139), EC 2.4.2.7, 2.4.2.8
   PRPP + Adenine => PPi + AMP  (cytosol)

5. Adenine aminohydrolase (rxn00926), EC 3.5.4.2
   H2O + H+ + Adenine => NH3 + HYXN  (cytosol)

6. IMP:pyrophosphate phosphoribosyltransferase (rxn00836), EC 2.4.2.8
   PRPP + HYXN => PPi + IMP  (cytosol)

7. IMP 1,2-hydrolase (decyclizing) (rxn00832), EC 3.5.4.10
   H2O + IMP <=> FAICAR  (cytosol)

8. IMP:NAD+ oxidoreductase (rxn00834), EC 1.1.1.205
   H2O + NAD + IMP <=> NADH + H+ + XMP  (cytosol)

9. Xanthosine-5'-phosphate:L-glutamine amido-ligase (AMP-forming) (rxn00917), EC 6.3.5.2
   H2O + ATP + L-Glutamine + XMP => PPi + AMP + L-Glutamate + H+ + GMP  (cytosol)

10. ATP:(d)GMP phosphotransferase (rxn00239), EC 2.7.4.8
   ATP + GMP <=> ADP + GDP  (cytosol)

11. IMP:L-aspartate ligase (GDP-forming) (rxn00838), EC 6.3.4.4
   GTP + L-Aspartate + IMP <=> Phosphate + GDP + 2 H+ + Adenylosuccinate  (cytosol)

12. Deoxyadenosine:orthophosphate ribosyltransferase (rxn01859), EC 2.4.2.1, 2.4.2.4
   Phosphate + H+ + Deoxyadenosine <=> Adenine + deoxyribose-1-phosphate  (cytosol)

13. Deoxyguanosine:orthophosphate ribosyltransferase (rxn01446), EC 2.4.2.1, 2.4.2.4
   Phosphate + H+ + Deoxyguanosine <=> Guanine + deoxyribose-1-phosphate  (cytosol)

14. GMP:pyrophosphate phosphoribosyltransferase (rxn00915), EC 2.4.2.7, 2.4.2.8, 2.4.2.22
   PRPP + Guanine => PPi + GMP  (cytosol)

15. guanosine:orthophosphate ribosyltransferase (rxn01548), EC 2.4.2.1, 2.4.2.15
   Phosphate + H+ + Guanosine <=> Guanine + Ribose 1-phosphate  (cytosol)

16. ATP:GTP 3'-pyrophosphotransferase (rxn00303), EC 2.7.6.5
   ATP + GTP => AMP + Guanosine 5'-triphosphate,3'-diphosphate  (cytosol)

17. GTP:pyruvate O2-phosphotransferase (rxn00304), EC 2.7.1.40
   GDP + Phosphoenolpyruvate => Pyruvate + GTP  (cytosol)

18. 5-Phosphoribosylamine:pyrophosphate phosphoribosyltransferase (rxn00790), EC 2.4.2.14
   H2O + L-Glutamine + PRPP => PPi + L-Glutamate + 5-Phosphoribosylamine  (cytosol)

19. 5-Phospho-D-ribosylamine:glycine ligase (ADP-forming) (rxn02895), EC 6.3.4.13
   ATP + Glycine + 5-Phosphoribosylamine => ADP + Phosphate + H+ + GAR  (cytosol)

20. dGTP triphosphohydrolase (rxn01352), EC 3.1.5.1
   H+ + Deoxyguanosine + Triphosphate => H2O + dGTP  (cytosol)

21. ATP:(d)GMP phosphotransferase (rxn01509), EC 2.7.4.12, 2.7.4.8
   ATP + dGMP <=> ADP + dGDP  (cytosol)

22. XMP:pyrophosphate phosphoribosyltransferase (rxn01544), EC 2.4.2.22, 2.4.2.8
   PRPP + XAN => PPi + XMP  (cytosol)

23. 5'-Phosphoribosylformylglycinamide:L-glutamine amido-ligase (rxn03084), EC 6.3.5.3
   H2O + ATP + L-Glutamine + N-Formyl-GAR => ADP + Phosphate + L-Glutamate + H+ + 5'-Phosphoribosylformylglycinamidine  (cytosol)

24. 2-(Formamido)-N1-(5-phosphoribosyl)acetamidine cyclo-ligase (rxn02937), EC 6.3.3.1
   ATP + 5'-Phosphoribosylformylglycinamidine <=> ADP + Phosphate + H+ + AIR  (cytosol)

25. 10-Formyltetrahydrofolate:5'-phosphoribosyl-5-amino-4- (rxn03137), EC 2.1.2.3
   10-Formyltetrahydrofolate + AICAR => Tetrahydrofolate + FAICAR  (cytosol)

26. Ribonucleotide reductase: GDP (rxn05233), EC 1.17.4.1
   GDP + trdrd => H2O + dGDP + trdox  (cytosol)

27. Ribonucleotide reductase: GTP (rxn05234), EC 1.17.4.2
   GTP + trdrd => H2O + dGTP + trdox  (cytosol)